Organism: Mus musculus
Category: Metabolic
Propagated by homology from PW020702

## Summary
A triglyceride (TG, triacylglycerol, TAG, or triacylglyceride) is an ester derived from glycerol and three fatty acids. Triglycerides are the main constituents of body fat in humans and other animals, as well as vegetable fat. They are also present in the blood to enable the bidirectional transference of adipose fat and blood glucose from the liver, and are a major component of human skin oils. (Wikipedia) De novo biosynthesis of triglycerides is also known as the phosphatidic acid pathway, and it is mainly associated with the liver and adipose tissue. All membrane-localized enzymes are coloured dark green in the image. First, dihydroxyacetone phosphate (or glycerone phosphate) from glycolysis is used by the cytosolic enzyme glycerol-3-phosphate dehydrogenase [NAD(+)] to synthesize sn-glycerol 3-phosphate. Second, the mitochondrial outer membrane enzyme glycerol-3-phosphate acyltransferase esterifies an acyl-group to the sn-1 position of sn-glycerol 3-phosphate to form 1-acyl-sn-glycerol 3-phosphate (lysophosphatidic acid or LPA). The next three steps are localized to the endoplasmic reticulum membrane. The enzyme 1-acyl-sn-glycerol-3-phosphate acyltransferase converts LPA into phosphatidic acid (1,2-diacyl-sn-glycerol 3-phosphate) by esterifying an acyl-group to the sn-2 position of the glycerol backbone. Next, magnesium-dependent phosphatidate phosphatase catalyzes the conversion of phosphatidic acid into diacylglycerol. Last, the enzyme diacylglycerol O-acyltransferase synthesizes triacylglycerol from diacylglycerol and a fatty acyl-CoA.

## Reactions among these elements
1. Dihydroxyacetone phosphate + NADH => Glycerol 3-phosphate + NAD; catalysed by Glycerol-3-phosphate dehydrogenase [NAD(+)], cytoplasmic (Gpd1)
2. Docosanoyl-CoA + Glycerol 3-phosphate => Coenzyme A + LysoPA(22:0/0:0); catalysed by Glycerol-3-phosphate acyltransferase (Gpam)
3. LysoPA(22:0/0:0) + Linoleoyl-CoA => Coenzyme A + PA(22:0/18:2(9Z,12Z)); catalysed by 1-Acyl-sn-glycerol-3-phosphate acyltransferase
4. PA(22:0/18:2(9Z,12Z)) + Water => DG(22:0/18:2(9Z,12Z)/0:0) + Phosphate; catalysed by Phosphatidate phosphatase
5. DG(22:0/18:2(9Z,12Z)/0:0) + Eicosapentaenoyl-CoA => TG(22:0/18:2(9Z,12Z)/20:5(5Z,8Z,11Z,14Z,17Z)) + Coenzyme A; catalysed by Diacylglycerol O-acyltransferase

## Proteins
Glycerol-3-phosphate dehydrogenase [NAD(+)], cytoplasmic (Gpd1, P13707)

## Metabolites
Coenzyme A; DG(22:0/18:2(9Z,12Z)/0:0); Dihydroxyacetone phosphate; Docosanoyl-CoA; Eicosapentaenoyl-CoA; Glycerol 3-phosphate; Hydrogen Ion; Linoleoyl-CoA; LysoPA(22:0/0:0); NAD; NADH; PA(22:0/18:2(9Z,12Z)); Phosphate; TG(22:0/18:2(9Z,12Z)/20:5(5Z,8Z,11Z,14Z,17Z)); Water

Pathway: De Novo Triacylglycerol Biosynthesis TG(22:0/18:2(9Z,12Z)/20:5(5Z,8Z,11Z,14Z,17Z)) (PW135877)